One subsystem of KBase model GCF_001314325.1, a genome-scale metabolic model of Sphingopyxis macrogoltabida: 19 reactions and 21 genes.
The model file names no subsystems; reactions are grouped by the subsystem or pathway that their identifiers have in BiGG, VMH, KEGG or MetaCyc, so a group may be only a fragment of its pathway.

- Acetyl-CoA + L-Serine => CoA + O-Acetyl-L-serine in the cytosol. acetyl-CoA:L-serine O-acetyltransferase (EC 2.3.1.30), encoded by LH19_RS10190. KEGG R00586.
- H2S + O-Acetyl-L-serine => Acetate + L-Cysteine in the cytosol. O3-acetyl-L-serine:hydrogen-sulfide 2-amino-2-carboxyethyltransferase (EC 2.5.1.47, 2.5.1.65), encoded by LH19_RS13630 and LH19_RS08505. KEGG R00897.
- L-Cysteine + O-Acetyl-L-homoserine <=> Acetate + H+ + Cystathionine in the cytosol. O-Acetyl-L-homoserine succinate-lyase (adding cysteine) (EC 2.5.1.48), encoded by LH19_RS16735. KEGG R03217.
- H2O + L-Cysteine => NH3 + Pyruvate + H+ + H2S in the cytosol. L-Cysteine hydrogen-sulfide-lyase (deaminating; pyruvate-forming) (EC 4.1.99.1, 4.4.1.1, 4.4.1.28), encoded by LH19_RS00245 and LH19_RS21365. KEGG R00782.
- H2S + O-Succinyl-L-homoserine => Succinate + Homocysteine in the cytosol. O4-succinyl-L-homoserine:hydrogen sulfide S-(3-amino-3-carboxypropyl)transferase (EC 2.5.1.-, 2.5.1.48), encoded by LH19_RS09110 and LH19_RS07785 and LH19_RS19630. KEGG R01288.
- Homocysteine + 5-Methyltetrahydropteroyltri-L-glutamate <=> L-Methionine + Tetrahydropteroyltri-L-glutamate in the cytosol. 5-Methyltetrahydropteroyltri-L-glutamate:L-homocysteine S-methyltransferase (EC 2.1.1.14), encoded by LH19_RS13075 and LH19_RS12390. KEGG R04405.
- H2O + ATP + L-Methionine => Phosphate + PPi + S-Adenosyl-L-methionine + H+ in the cytosol. ATP:L-methionine S-adenosyltransferase (EC 2.5.1.6), encoded by LH19_RS18795. KEGG R00177.
- S-Adenosyl-L-methionine + H+ => CO2 + S-Adenosylmethioninamine in the cytosol. S-adenosyl-L-methionine carboxy-lyase [(5-deoxy-5-adenosyl)(3-aminopropyl)methylsulfonium-forming] (EC 4.1.1.50), no gene assigned. KEGG R00178.
- Putrescine + S-Adenosylmethioninamine => H+ + 5-Methylthioadenosine + Spermidine in the cytosol. S-Adenosylmethioninamine:putrescine 3-aminopropyltransferase (EC 2.5.1.16), encoded by LH19_RS16170. KEGG R01920.
- H2O + 5-Methylthioadenosine <=> Adenine + 5-Methylthio-D-ribose in the cytosol. Methylthioadenosine methylthioribohydrolase (EC 3.2.2.16, 3.2.2.9), encoded by LH19_RS24225. KEGG R01401.
- H2O + S-Adenosyl-homocysteine <=> Adenine + S-Ribosylhomocysteine in the cytosol. S-Adenosyl-L-homocysteine homocysteinylribohydrolase (EC 3.2.2.9), encoded by LH19_RS24225. KEGG R00194.
- ATP + 5-Methylthio-D-ribose <=> ADP + H+ + methylthioribose-1-phosphate in the cytosol. ATP:S5-methyl-5-thio-D-ribose 1-phosphotransferase (EC 2.7.1.100), encoded by LH19_RS13095. KEGG R04143.
- H2O + L-Methionine + trdox <=> L-Methionine S-oxide + trdrd in the cytosol. L-methionine:oxidized-thioredoxin S-oxidoreductase (EC 1.8.4.13, 1.8.4.14), encoded by LH19_RS01225 and LH19_RS18975. KEGG R02025.
- H2S2O3 + O-Acetyl-L-homoserine + trdrd => Acetate + H+ + Sulfite + Homocysteine + trdox in the cytosol. O-acetyl-L-homoserine acetate-lyase (L-homocysteine forming), encoded by LH19_RS09110 and LH19_RS07785 and LH19_RS19630. KEGG R02026.
- Homocysteine + 5-Methyltetrahydrofolate <=> L-Methionine + Tetrahydrofolate in the cytosol. 5-Methyltetrahydrofolate:L-homocysteine S-methyltransferase (EC 2.1.1.13), encoded by LH19_RS15435 and LH19_RS15425. KEGG R00946.
- H2O + S-Adenosyl-homocysteine <=> Homocysteine + Adenosine in the cytosol. S-Adenosyl-L-homocysteine hydrolase (EC 3.3.1.1), encoded by LH19_RS18285. KEGG R00192.
- H2S + O-Acetyl-L-homoserine => Acetate + Homocysteine in the cytosol. O-acetyl-L-homoserine:hydrogen sulfide S-(3-amino-3-carboxypropyl)transferase (EC 2.5.1.49, 4.2.99.10), encoded by LH19_RS09110 and LH19_RS07785 and LH19_RS19630. KEGG R01287.
- H2O + O-Succinyl-L-homoserine => NH3 + Succinate + H+ + 2-Oxobutyrate in the cytosol. O-Succinyl-L-homoserine succinate-lyase (deaminating; 2-oxobutanoate-forming) (EC 2.5.1.48, 4.3.1.-), encoded by LH19_RS16735. KEGG R00999.
- Acetyl-CoA + L-Homoserine => CoA + O-Acetyl-L-homoserine in the cytosol. Acetyl-CoA:L-homoserine O-acetyltransferase (EC 2.3.1.31), encoded by LH19_RS23195. KEGG R01776.

Subsystem: Cysteine and methionine metabolism